Pyruvate metabolism in an organism or community that the file does not name
Subsystem of bg11-EX_photon_e:478.046-control_7h_30Context_Model (extrevaro/e-merlin), a genome-scale metabolic model of an organism or community that the file does not name. It holds 4 reactions and 4 genes.
The model file names no subsystems; reactions are grouped by the subsystem or pathway that their identifiers have in BiGG, VMH, KEGG or MetaCyc, so a group may be only a fragment of its pathway.

1. Acetate kinase (ACKr), EC 2.7.2.1, 2.7.2.15
   ATP C10H12N5O13P3 + Acetate ⇌ ADP C10H12N5O10P2 + Acetyl phosphate  (cytosol)
   Genes: SGL_RS05025

2. Phosphotransacetylase (PTAr), EC 2.3.1.8
   Acetyl-CoA + Phosphate ⇌ CoA + Acetyl phosphate  (cytosol)
   Genes: SGL_RS07720

3. Acetyl-CoA synthetase (ACS), EC 6.2.1.1
   ATP C10H12N5O13P3 + CoA + Acetate → Diphosphate + Acetyl-CoA + AMP C10H12N5O7P  (cytosol)
   Genes: SGL_RS15030

4. D-Lactaldehyde NAD+ oxidoreductase (glutathione-formylating) (LALDO)
   NAD+ + Reduced glutathione + D-Lactaldehyde ⇌ H+ + NADH + (R)-S-Lactoylglutathione  (cytosol)
   Genes: SGL_RS04900